beta-Lactam resistance - Janthinobacterium sp. 17J80-10
KEGG pathway jaj01501
Organism: Janthinobacterium sp. 17J80-10 (Prokaryotes > Bacteria > Betaproteobacteria > Janthinobacterium)
Projected from a reference pathway through KEGG orthologs, so not all of it need apply to this organism.
Class: Human Diseases > Drug resistance: antimicrobial

The beta-lactam antibiotics are the most widely used group of antibiotics, which exert their effect by interfering with the structural crosslinking of peptidoglycans in bacterial cell walls. Over the past decades, a rapid increase in the number of beta-lactam-resistant clinical isolates is observed. Bacterial resistance to beta-lactam antibiotics can be achieved by any of the following strategies: producing inactivating enzymes called beta-lactamases, altering the beta-lactam targets of penicillin-binding proteins (PBPs), reducing transport of beta-lactams into the periplasmic space via changes in porins, and using the mechanisms for exclusion of beta-lactams by way of efflux pumps. Resistance may result from intrinsic properties of organisms, through gene mutations, and through plasmid- and transposon-specified genes.

Interactions and regulation (reference wiring, genes placed by orthology)
Key: -> activation, -| inhibition, => induced expression, =| repressed expression, --- binding, -+- dissociation, ..> indirect effect, -/- lost interaction, ... state change.
beta-Lactam antibiotics -| EKL02_01700 [mrcA] group (EKL02_01700 [mrcA], EKL02_04305 [mrcA], EKL02_06455 [mrcA], EKL02_07880 [mrcA], EKL02_17775 [mrcA]); mrdA; EKL02_04390 [ftsI]; the complex of EKL02_04170 [acrB] group (EKL02_04170 [acrB], EKL02_04820 [acrB], EKL02_04865 [acrB], EKL02_09875 [acrB]) + EKL02_04165 [acrA] group (EKL02_04165 [acrA], EKL02_04825 [acrA], EKL02_04870 [acrA], EKL02_09880 [acrA]) + EKL02_04850 [tolC] group (EKL02_04850 [tolC], EKL02_16910 [tolC], EKL02_01545 [oprM], EKL02_04815 [oprM], EKL02_06925 [oprM], EKL02_09870 [oprM], EKL02_12515 [oprM])
beta-Lactam antibiotics -> EKL02_02765 [ampG] (indirect effect)
EKL02_02765 [ampG] -> nagZ (indirect effect)

Genes
EKL02_02765: MFS transporter [K08218]
nagZ (EKL02_08735): beta-N-acetylhexosaminidase [K01207; EC 3.2.1.52]
EKL02_04165: efflux RND transporter periplasmic adaptor subunit [K03585]
EKL02_04825: efflux RND transporter periplasmic adaptor subunit [K03585]
EKL02_04870: efflux RND transporter periplasmic adaptor subunit [K03585]
EKL02_09880: efflux RND transporter periplasmic adaptor subunit [K03585]
EKL02_04170: efflux RND transporter permease subunit [K18138]
EKL02_04820: efflux RND transporter permease subunit [K18138]
EKL02_04865: efflux RND transporter permease subunit [K18138]
EKL02_09875: efflux RND transporter permease subunit [K18138]
EKL02_01545: efflux transporter outer membrane subunit [K18139]
EKL02_04815: efflux transporter outer membrane subunit [K18139]
EKL02_06925: efflux transporter outer membrane subunit [K18139]
EKL02_09870: efflux transporter outer membrane subunit [K18139]
EKL02_12515: efflux transporter outer membrane subunit [K18139]
EKL02_04850: channel protein TolC [K12340]
EKL02_16910: hypothetical protein [K12340]
EKL02_01700: penicillin-binding protein 1A [K05366; EC 2.4.99.28, 3.4.16.4]
EKL02_04305: penicillin-binding protein [K05366; EC 2.4.99.28, 3.4.16.4]
EKL02_06455: PBP1A family penicillin-binding protein [K05366; EC 2.4.99.28, 3.4.16.4]
EKL02_07880: penicillin-binding protein [K05366; EC 2.4.99.28, 3.4.16.4]
EKL02_17775: penicillin-binding protein 1A [K05366; EC 2.4.99.28, 3.4.16.4]
mrdA (EKL02_02830): penicillin-binding protein 2 [K05515; EC 3.4.16.4]
EKL02_04390: penicillin-binding protein 2 [K03587; EC 3.4.16.4]
